# Carbapenem biosynthesis - Natrarchaeobaculum sulfurireducens AArc1
KEGG pathway nan00332
Organism: Natrarchaeobaculum sulfurireducens AArc1 (Prokaryotes > Archaea > Methanobacteriota > Natrarchaeobaculum)
Derived from the reference map by orthology, which does not show that the pathway is active here.
Class: Metabolism > Biosynthesis of other secondary metabolites

Reactions
  L-Glutamate => L-Glutamyl 5-phosphate. ATP + L-Glutamate <=> ADP + L-Glutamyl 5-phosphate (R00239, EC 2.7.2.11). Catalysed by glutamate 5-kinase: AArc1_3047.
  L-Glutamyl 5-phosphate => L-Glutamate 5-semialdehyde. L-Glutamate 5-semialdehyde + Orthophosphate + NADP+ <=> L-Glutamyl 5-phosphate + NADPH + H+ (R03313, EC 1.2.1.41). Catalysed by glutamate-5-semialdehyde dehydrogenase: AArc1_3046.
